One subsystem of GCA_000297775.1 (dienerlab/2026_strain_course), a genome-scale metabolic model of an organism or community that the file does not name: 14 reactions and 7 genes.

reaction | equation | compartment | EC | gene rule | PMID
CTP: 2-C-Methyl-D-erythritol 4-phosphate cytidylyltransferase | CTP + 2-C-methyl-D-erythritol4-phosphate <-> PPi + 4--cytidine5-diphospho-2-C-methyl-D-erythritol | cytosol | 2.7.7.60 | JH815513_1_87 | -
ATP:4-(Cytidine 5'-diphospho)-2-C-methyl-D-erythritol 2-phosphotransferase | ATP + 4--cytidine5-diphospho-2-C-methyl-D-erythritol -> H+ + ADP + 2-phospho-4--cytidine5-diphospho-2-C-methyl-D-erythritol | cytosol | 2.7.1.148 | JH815514_1_155 | -
2-Phospho-4-(cytidine 5'-diphospho)-2-C-methyl-D-erythritol CMP-lyase (cyclizing) | 2-phospho-4--cytidine5-diphospho-2-C-methyl-D-erythritol -> CMP + 2-C-methyl-D-erythritol2-4-cyclodiphosphate | cytosol | 4.6.1.12 | JH815513_1_87 | -
2C-methyl-D-erythritol 2,4 cyclodiphosphate dehydratase | H+ + NADH + 2-C-methyl-D-erythritol2-4-cyclodiphosphate -> H2O + NAD + 1-Hydroxy-2-methyl-2-butenyl 4-diphosphate | cytosol | 1.17.7.3 | JH815513_1_343 | -
isopentenyl-diphosphate:NAD(P)+ oxidoreductase | H+ + NADPH + 1-Hydroxy-2-methyl-2-butenyl 4-diphosphate -> H2O + NADP + Isopentenyldiphosphate | cytosol | 1.17.7.4 | JH815517_1_39 | -
Isopentenyl-diphosphate delta3-delta2-isomerase | Isopentenyldiphosphate <-> DMAPP | cytosol | 5.3.3.2 | - | -
1-hydroxy-2-methyl-2-(E)-butenyl 4-diphosphate reductase (dmpp) | H2O + NAD + DMAPP -> H+ + NADH + 1-Hydroxy-2-methyl-2-butenyl 4-diphosphate | cytosol | 1.17.7.4 | JH815517_1_39 | -
dimethyallyl diphosphate:NADP+ oxidoreductase | H+ + NADPH + 1-Hydroxy-2-methyl-2-butenyl 4-diphosphate -> H2O + NADP + DMAPP | cytosol | 1.17.7.4 | JH815517_1_39 | -
isopentenyl-diphosphate:NAD+ oxidoreductase | H+ + NADH + 1-Hydroxy-2-methyl-2-butenyl 4-diphosphate -> H2O + NAD + Isopentenyldiphosphate | cytosol | 1.17.7.4 | JH815517_1_39 | -
(E)-4-hydroxy-3-methylbut-2-enyl-diphosphate synthase | 2 H+ + 2-C-methyl-D-erythritol2-4-cyclodiphosphate + 2 Reducedferredoxin -> H2O + 1-Hydroxy-2-methyl-2-butenyl 4-diphosphate + 2 Oxidizedferredoxin | cytosol | 1.17.7.3 | JH815513_1_343 | -
1-Deoxy-D-xylulose-5-phosphate pyruvate-lyase (carboxylating) | H+ + Pyruvate + Glyceraldehyde3-phosphate -> CO2 + 1-deoxy-D-xylulose5-phosphate | cytosol | 2.2.1.7 | JH815517_1_151 | -
1-Deoxy-D-xylulose-5-phosphate isomeroreductase | NADP + 2-C-methyl-D-erythritol4-phosphate <-> H+ + NADPH + 1-deoxy-D-xylulose5-phosphate | cytosol | 1.1.1.267 | JH815515_1_300 | -
dTDP-4-amino-4,6-dideoxy-D-glucose acetyltransferase | Acetyl-CoA + dTDP-4-amino-4,6-dideoxy-D-galactose -> H+ + CoA + dTDP-4-acetamido-4,6-dideoxy-D-galactose | cytosol | 4.6.1.12 | JH815513_1_291 or JH815513_1_87 | -
Isopentenyl phosphate isomerase | Isopentenyl phosphate <-> DMAP | cytosol | 5.3.3.2 | - | -

Genes: JH815513_1_87, JH815514_1_155, JH815517_1_151, JH815515_1_300, JH815517_1_39, JH815513_1_343, JH815513_1_291

Subsystem: methylerythritol phosphate pathway I